AGORA2 Streptococcus agalactiae PR06: Nucleotide interconversion
Organism: Streptococcus agalactiae PR06
65 reactions and 49 genes.

reaction | equation | compartment | EC | gene rule | PMID
2,3-Cyclic UMP 3-nucleotidohydrolase | 2,3-cyclic UMP(1-) + H2O -> 3-UMP(2-) + H+ | cytosol | 3.1.4.16 | WP_017827973.1 or G423_RS0104740 | -
2,3-Cyclic CMP 3-nucleotidohydrolase | 2,3-Cyclic CMP + H2O -> 3-cmp + H+ | cytosol | 3.1.4.16 | G423_RS0104740 or WP_017827973.1 | -
2,3-Cyclic AMP 3-nucleotidohydrolase | 2,3-Cyclic AMP + H2O -> 3-AMP(2-) + H+ | cytosol | 3.1.4.16 | WP_017827973.1 or G423_RS0104740 | -
2,3-Cyclic GMP 3-nucleotidohydrolase | 2,3-Cyclic GMP + H2O -> 3-GMP + H+ | cytosol | 3.1.4.16 | G423_RS0104740 or WP_017827973.1 | -
Adenylate Kinase | AMP + ATP <-> 2 ADP | cytosol | 2.7.4.3 | 1279012.3.1759_17.peg | -
Adentylate Kinase (GTP) | AMP + GTP <-> ADP + GDP | cytosol | 2.7.4.10, 2.7.4.4 | 1279012.3.1759_17.peg | -
Adenylate Cyclase | ATP -> 3,5-cyclic AMP(1-) + Diphosphate | cytosol | 4.6.1.1 | (G423_RS0109730 or WP_000149079.1) or (G423_RS0109730 or WP_000149079.1) | -
Adenosine Kinase | Adenosine + ATP -> ADP + AMP + H+ | cytosol | 2.7.1.20, 2.7.1.74 | WP_000930245.1 or G423_RS0100230 | -
ADPribose Diphosphatase | ADPribose + H2O -> AMP + 2 H+ + alpha-D-Ribose 5-phosphate | cytosol | 3.6.1.13 | G423_RS0108090 or QOR44_RS07540 | -
3, 5-Bisphosphate Nucleotidase | H2O + adenosine 3,5-bismonophosphate(4-) -> AMP + phosphate | cytosol | 3.1.3.7, 3.1.3.97 | - | -
ATPcytidine 5-Phosphotransferase | ATP + Cytidine -> ADP + CMP + H+ | cytosol | 2.7.1.213, 2.7.1.48 | G423_RS0107195 or udk | -
cytidine kinase (GTP) | Cytidine + GTP -> CMP + GDP + H+ | cytosol | 2.7.1.213, 2.7.1.48 | G423_RS0107195 or udk | -
Cytidylate Kinase (CMP) | ATP + CMP <-> ADP + CDP | cytosol | 2.7.4.14, 2.7.4.25 | G423_RS0101925 or WP_001084715.1 | -
adenylate kinase (CTP) | AMP + CTP <-> ADP + CDP | cytosol | - | 1279012.3.1759_17.peg | -
Nucleoside-Diphosphate Kinase (ATP:CDP) | ATP + CDP <-> ADP + CTP | cytosol | 2.7.4.6 | G423_RS0103625 or WP_000438314.1 | -
ribonucleoside-triphosphate reductase (CTP) | CTP + Reduced thioredoxin -> dCTP + H2O + Oxidized thioredoxin | cytosol | 1.17.4.2 | G423_RS0105045 | -
adenylate kinase (dCTP) | AMP + dCTP <-> ADP + dCDP | cytosol | - | 1279012.3.1759_17.peg | -
Cytidylate Kinase (dCMP) | ATP + dCMP <-> ADP + dCDP | cytosol | 2.7.4.13, 2.7.4.14, 2.7.4.25 | WP_001084715.1 or G423_RS0101925 | -
Nucleoside-Diphosphate Kinase (ATP:dCDP) | ATP + dCDP <-> ADP + dCTP | cytosol | 2.7.4.6 | G423_RS0103625 or WP_000438314.1 | -
Ribonucleoside-Diphosphate Reductase (CDP) | CDP + Reduced thioredoxin -> dCDP + H2O + Oxidized thioredoxin | cytosol | 1.17.4.1 | (G423_RS0107160 or G423_RS0102345) and (G423_RS0102340 or G423_RS0104745) and (G423_RS0102335 or G423_RS0107155) | -
Deoxyadenosine Deaminase | 2-deoxyadenosine + H2O + H+ -> Deoxyinosine + Ammonium | cytosol | 3.5.4.4 | G423_RS0107530 or WP_000189643.1 | -
Deoxyadenosine Kinase | ATP + 2-deoxyadenosine -> ADP + dAMP(2-) + H+ | cytosol | 2.7.1.145, 2.7.1.74, 2.7.1.76 | G423_RS0104370 and (WP_000909523.1 or G423_RS0104370) | -
ATP:AMP Phosphotransferase Ec:2.7.4.11 | ATP + dAMP(2-) <-> ADP + dADP | cytosol | 2.7.4.11 | WP_001050420.1 or G423_RS0108875 | -
adenylate kinase (dATP) | AMP + dATP <-> ADP + dADP | cytosol | - | 1279012.3.1759_17.peg | -
guanylate kinase (GMPdATP) | dATP + GMP <-> dADP + GDP | cytosol | 2.7.4.8 | G423_RS0110330 or gmk | -
Nucleoside-Diphosphate Kinase (ATP:dADP) | ATP + dADP <-> ADP + dATP | cytosol | 2.7.4.6 | G423_RS0103625 or WP_000438314.1 | -
Deoxyuridine Kinase (ATP:Deoxyuridine) | ATP + Deoxyuridine -> ADP + dUMP + H+ | cytosol | 2.7.1.145, 2.7.1.21 | QOR44_RS05390 or G423_RS0109815 | -
Thymidylate Synthase | dUMP + 5,10-Methylenetetrahydrofolate -> 7,8-Dihydrofolate + dTMP | cytosol | 2.1.1.45 | 1279012.3.1543_20.peg | -
DTMP Kinase | ATP + dTMP -> ADP + dTDP | cytosol | 2.7.4.12, 2.7.4.13, 2.7.4.9 | WP_000715592.1 or G423_RS0109355 | -
adenylate kinase (dTTP) | AMP + dTTP <-> ADP + dTDP | cytosol | - | 1279012.3.1759_17.peg | -
Nucleoside-Diphosphate Kinase (ATP:dTDP) | ATP + dTDP <-> ADP + dTTP | cytosol | 2.7.4.6 | G423_RS0103625 or WP_000438314.1 | -
ATP:dUMP Phosphotransferase | ATP + dUMP <-> ADP + dUDP | cytosol | 3.2.1.18 | G423_RS0110330 or gmk | -
adenylate kinase (dUTP) | AMP + dUTP <-> ADP + dUDP | cytosol | - | 1279012.3.1759_17.peg | -
Nucleoside-Diphosphate Kinase (ATP:dUDP) | ATP + dUDP <-> ADP + dUTP | cytosol | 2.7.4.6 | G423_RS0103625 or WP_000438314.1 | -
Deoxyuridine Phosphorylase | Deoxyuridine + phosphate <-> 2-Deoxy-D-ribose 1-phosphate + uracil | cytosol | 2.4.2.1, 2.4.2.2, 2.4.2.3, 2.4.2.4 | (G423_RS0110005 or G423_RS0109995) or (deoD or WP_000173383.1) | -
Nucleoside-Diphosphate Kinase (ATP:GDP) | ATP + GDP <-> ADP + GTP | cytosol | 2.7.4.6 | G423_RS0103625 or WP_000438314.1 | -
Nucleoside-Diphosphate Kinase (ATP:DIDP) | ATP + dIDP <-> ADP + dITP(4-) | cytosol | 2.7.4.6 | WP_000438314.1 | -
Nucleoside-Diphosphate Kinase (ATP:UDP) | ATP + UDP <-> ADP + UTP | cytosol | 2.7.4.6 | 1279012.3.711_16.peg | -
CTP Synthase (NH3) | ATP + Ammonium + UTP -> ADP + CTP + 2 H+ + phosphate | cytosol | 6.3.4.2 | G423_RS0108250 or (WP_000514047.1 or G423_RS0108340) | -
UTPcytidine 5-phosphotransferase | Cytidine + UTP -> CMP + H+ + UDP | cytosol | 2.7.1.48 | G423_RS0107195 or udk | -
ribonucleoside-triphosphate reductase (UTP) | Reduced thioredoxin + UTP -> dUTP + H2O + Oxidized thioredoxin | cytosol | 1.17.4.2 | G423_RS0105045 | -
Uridine triphosphate:AMP phosphotransferase | AMP + UTP <-> ADP + UDP | cytosol | 2.7.4.10 | 1279012.3.1759_17.peg | -
ATP:nucleoside-phosphate phosphotransferase | ATP + Nucleoside phosphate <-> ADP + Nucleoside diphosphate | cytosol | - | G423_RS0110330 or gmk | -
Purine-Nucleoside Phosphorylase (Adenosine) | Adenosine + phosphate <-> Adenine + alpha-D-Ribose 1-phosphate | cytosol | 2.4.2.1 | (G423_RS0110005 or G423_RS0109995) or (deoD or WP_000173383.1) | -
Purine-Nucleoside Phosphorylase (Xanthosine) | phosphate + xanthosine <-> alpha-D-Ribose 1-phosphate + Xanthine | cytosol | 2.4.2.-, 2.4.2.1 | (G423_RS0110005 or G423_RS0109995) or (deoD or WP_000173383.1) | -
Ribonucleoside-Diphosphate Reductase (ADP) | ADP + Reduced thioredoxin -> dADP + H2O + Oxidized thioredoxin | cytosol | 1.17.4.1 | (G423_RS0107155 or G423_RS0102335) and (G423_RS0107160 or G423_RS0102345) and (G423_RS0102340 or G423_RS0104745) | -
Ribonucleoside-Diphosphate Reductase (GDP) | GDP + Reduced thioredoxin -> dGDP + H2O + Oxidized thioredoxin | cytosol | 1.17.4.1 | (G423_RS0107160 or G423_RS0102345) and (G423_RS0102340 or G423_RS0104745) and (G423_RS0107155 or G423_RS0102335) | -
adenylate kinase (dGTP) | AMP + dGTP <-> ADP + dGDP | cytosol | - | 1279012.3.1759_17.peg | -
Deoxyguanylate Kinase (dGMP:ATP) | ATP + dGMP <-> ADP + dGDP | cytosol | 2.7.4.12, 2.7.4.13, 2.7.4.8 | (gmk or G423_RS0110330) or (G423_RS0110330 or gmk) | -
Nucleoside-Diphosphate Kinase (ATP:dGDP) | ATP + dGDP <-> ADP + dGTP | cytosol | 2.7.4.6 | G423_RS0103625 or WP_000438314.1 | -
Nucleoside triphosphate tripolyhydrolase | dGTP + H2O -> Deoxyguanosine + triphosphate(5-) | cytosol | 3.1.5.1 | G423_RS0108535 | -
ATP:Deoxyguanosine 5-Phosphotransferase | ATP + Deoxyguanosine -> ADP + dGMP + H+ | cytosol | 2.7.1.113 | ((G423_RS0104370 or WP_000909523.1) and G423_RS0104370) or G423_RS0104370 | -
adenylate kinase (Inorganic triphosphate) | AMP + triphosphate(5-) <-> ADP + Diphosphate | cytosol | 2.7.4.3 | WP_001050420.1 or G423_RS0108875 | -
Ribonucleoside-Diphosphate Reductase (UDP) | Reduced thioredoxin + UDP -> dUDP + H2O + Oxidized thioredoxin | cytosol | 1.17.4.1 | (G423_RS0107155 or G423_RS0102335) and (G423_RS0102345 or G423_RS0107160) and (G423_RS0102340 or G423_RS0104745) | -
ribonucleoside-triphosphate reductase (ATP) | ATP + Reduced thioredoxin -> dATP + H2O + Oxidized thioredoxin | cytosol | 1.17.4.2 | G423_RS0105045 | -
ribonucleoside-triphosphate reductase (GTP) | GTP + Reduced thioredoxin -> dGTP + H2O + Oxidized thioredoxin | cytosol | 1.17.4.2 | G423_RS0105045 | -
Thymidine Kinase (ATP:Thymidine) | ATP + Thymidine -> ADP + dTMP + H+ | cytosol | 2.7.1.145, 2.7.1.21 | G423_RS0109815 or QOR44_RS05390 | -
UMP Kinase | ATP + UMP <-> ADP + UDP | cytosol | 2.7.4.14, 2.7.4.22, 2.7.4.4 | (WP_001050420.1 or G423_RS0108875) or (gmk or G423_RS0110330) | -
Adenylosuccinate Synthase | L-aspartate + GTP + IMP -> N6-(1,2-Dicarboxyethyl)-AMP + GDP + 2 H+ + phosphate | cytosol | 6.3.4.4 | 1279012.3.855.peg | -
ITPcytidine 5-phosphotransferase | Cytidine + ITP(3-) -> CMP + H+ + IDP(3-) | cytosol | 2.7.4.14 | G423_RS0101925 or WP_001084715.1 | -
Nucleoside-Diphosphate Kinase (ATP:IDP) | ATP + IDP(3-) <-> ADP + ITP(3-) | cytosol | 2.7.4.6 | G423_RS0103625 or WP_000438314.1 | -
Guanylate Kinase (GMP:ATP) | ATP + GMP <-> ADP + GDP | cytosol | 2.7.4.8 | (G423_RS0110330 or gmk) or (G423_RS0110330 or gmk) | -
GMP Reductase | GMP + 2 H+ + NADPH -> IMP + NADP+ + Ammonium | cytosol | 1.7.1.7 | 1279012.3.1934.peg | -
IMP Dehydrogenase | H2O + IMP + NAD+ -> H+ + NADH + Xanthosine 5-phosphate | cytosol | 1.1.1.205 | 1279012.3.542_19.peg or 1279012.3.749_19.peg | -
GMP Synthase | ATP + L-glutamine + H2O + Xanthosine 5-phosphate -> AMP + L-glutamate + GMP + 2 H+ + Diphosphate | cytosol | 6.3.5.2 | 1279012.3.1095_17.peg | -

Genes: WP_017827973.1, G423_RS0104740, 1279012.3.1759_17.peg, WP_001050420.1, G423_RS0108875, G423_RS0109730, WP_000149079.1, WP_000930245.1, G423_RS0100230, G423_RS0108090, QOR44_RS07540, 1279012.3.855.peg, G423_RS0108250, WP_000514047.1, G423_RS0108340, G423_RS0107195, udk, G423_RS0101925, WP_001084715.1, G423_RS0107530, WP_000189643.1, G423_RS0104370, WP_000909523.1, gmk, G423_RS0110330, WP_000715592.1, G423_RS0109355, QOR44_RS05390, G423_RS0109815, G423_RS0110005, G423_RS0109995, deoD, WP_000173383.1, 1279012.3.1934.peg, 1279012.3.1095_17.peg, 1279012.3.542_19.peg, 1279012.3.749_19.peg, G423_RS0103625, WP_000438314.1, 1279012.3.711_16.peg, G423_RS0108535, G423_RS0107155, G423_RS0102335, G423_RS0107160, G423_RS0102345, G423_RS0102340, G423_RS0104745, G423_RS0105045, 1279012.3.1543_20.peg